One subsystem of Diaphorobacter-nitroreducens (paromita98/RECONSTRUCTION-OF-GENOME-SCALE-METABOLIC-MODEL), a genome-scale metabolic model of Diaphorobacter nitroreducens: 3 reactions and 2 genes.

1. Acetate:CoA ligase (AMP-forming), EC 6.2.1.1
   ATP + CoA + Acetate -> PPi + H+ + AMP + Acetyl-CoA  (cytosol)
   Genes: NZ_CP016278_1_1104183_1102306 or NZ_CP016278_1_2157925_2155946
   KEGG R00235; MetaNetX MNXR95413

2. ATP:acetate adenylyltransferase, EC 6.2.1.1
   ATP + Acetate -> PPi + Acetyl adenylate  (cytosol)
   Genes: NZ_CP016278_1_1104183_1102306 or NZ_CP016278_1_2157925_2155946
   KEGG R00316; MetaNetX MNXR105307

3. acetyl adenylate:CoA acetyltransferase, EC 6.2.1.1
   CoA + Acetyl adenylate -> H+ + AMP + Acetyl-CoA  (cytosol)
   Genes: NZ_CP016278_1_1104183_1102306 or NZ_CP016278_1_2157925_2155946
   KEGG R00236; MetaNetX MNXR105304

Genes: NZ_CP016278_1_1104183_1102306, NZ_CP016278_1_2157925_2155946

Subsystem: lupulone and humulone biosynthesis